A KEGG organism pathway
Organism: Azotobacter vinelandii CA (Prokaryotes > Bacteria > other Gammaproteobacteria > Azotobacter)
Derived from the reference map by orthology, which does not show that the pathway is active here.

## Reactions
* 2-Aminomuconate semialdehyde => 2-Aminomuconate. 2-Aminomuconate semialdehyde + NAD+ + H2O <=> 2-Aminomuconate + H+ + NADH (R03889, EC 1.2.1.32). Catalysed by aminomuconate-semialdehyde/2-hydroxymuconate-6-semialdehyde dehydrogenase: xylG (AvCA_08730), lapC (AvCA_30620).
* 3-Hydroxyanthranilate => Cinnavalininate. 2 3-Hydroxyanthranilate + 4 Oxygen <=> Cinnavalininate + 2 Superoxide + 2 Hydrogen peroxide + 2 H+ (R02670, EC 1.11.1.21, 1.11.1.6). Catalysed by catalase: AvCA_47920; catalase-peroxidase: katG (AvCA_05880).
* Indole-3-acetaldehyde => Indole-3-acetate. Indole-3-acetaldehyde + NAD+ + H2O <=> Indole-3-acetate + NADH + H+ (R02678, EC 1.2.1.3). Catalysed by aldehyde dehydrogenase (NAD+): AvCA_18440.
* 3-Hydroxykynurenamine => 4,8-Dihydroxyquinoline. 3-Hydroxykynurenamine + Oxygen <=> 4,8-Dihydroxyquinoline + Ammonia + Hydrogen peroxide (R04907, EC 1.4.3.4). Catalysed by monoamine oxidase: AvCA_03220.
* 2-Oxoadipate => Glutaryl-CoA. 2-Oxoadipate + CoA + NAD+ <=> Glutaryl-CoA + CO2 + NADH + H+ (R01933, EC 1.2.1.-). Catalysed by dihydrolipoyl dehydrogenase: lpdA (AvCA_29750); 2-oxoglutarate dehydrogenase E2 component (dihydrolipoamide succinyltransferase): sucB (AvCA_29760).
* Glutaryl-CoA => Crotonoyl-CoA. Glutaryl-CoA + Electron-transferring flavoprotein <=> Crotonoyl-CoA + Reduced electron-transferring flavoprotein + CO2 (R02488, EC 1.3.8.6). Catalysed by glutaryl-CoA dehydrogenase: AvCA_24930.
* Crotonoyl-CoA => (S)-3-Hydroxybutanoyl-CoA. (S)-3-Hydroxybutanoyl-CoA <=> Crotonoyl-CoA + H2O (R03026, EC 4.2.1.17). Catalysed by enoyl-CoA hydratase: AvCA_10710; 3-hydroxyacyl-CoA dehydrogenase / enoyl-CoA hydratase / 3-hydroxybutyryl-CoA epimerase / enoyl-CoA isomerase: fadB (AvCA_14440), fadB2 (AvCA_16390).
* (S)-3-Hydroxybutanoyl-CoA => Acetoacetyl-CoA. (S)-3-Hydroxybutanoyl-CoA + NAD+ <=> Acetoacetyl-CoA + NADH + H+ (R01975, EC 1.1.1.35). Catalysed by 3-hydroxyacyl-CoA dehydrogenase / enoyl-CoA hydratase / 3-hydroxybutyryl-CoA epimerase / enoyl-CoA isomerase: fadB, fadB2.
* Acetoacetyl-CoA => Acetyl-CoA. 2 Acetyl-CoA <=> CoA + Acetoacetyl-CoA (R00238, EC 2.3.1.9). Catalysed by acetyl-CoA C-acetyltransferase: AvCA_07370, aat1 (AvCA_14260), AvCA_16380, AvCA_22240, phbA (AvCA_23640), bktA (AvCA_51590).
* 5-Hydroxykynurenamine => 4,6-Dihydroxyquinoline. 5-Hydroxykynurenamine + H2O + Oxygen <=> 4,6-Dihydroxyquinoline + Ammonia + Hydrogen peroxide + H2O (R04908, EC 1.4.3.4). Catalysed by monoamine oxidase: AvCA_03220.
* Serotonin => 5-Hydroxyindoleacetaldehyde. Serotonin + H2O + Oxygen <=> 5-Hydroxyindoleacetaldehyde + Ammonia + Hydrogen peroxide (R02908, EC 1.4.3.4). Catalysed by monoamine oxidase: AvCA_03220.
* 5-Hydroxyindoleacetaldehyde => 5-Hydroxyindoleacetate. 5-Hydroxyindoleacetaldehyde + NAD+ + H2O <=> 5-Hydroxyindoleacetate + H+ + NADH (R04903, EC 1.2.1.3). Catalysed by aldehyde dehydrogenase (NAD+): AvCA_18440.
* Tryptamine => Indole-3-acetaldehyde. Tryptamine + H2O + Oxygen <=> Indole-3-acetaldehyde + Ammonia + Hydrogen peroxide (R02173, EC 1.4.3.4). Catalysed by monoamine oxidase: AvCA_03220.

The pathway described above: Tryptophan metabolism - Azotobacter vinelandii CA
KEGG pathway avl00380
Class: Metabolism > Amino acid metabolism
